Citrus_sinensis_SEED_model (dengxiao01/model_contorl): Folate biosynthesis
Organism: Citrus sinensis
14 reactions and 4 genes.
The model file names no subsystems; reactions are grouped by the subsystem or pathway that their identifiers have in BiGG, VMH, KEGG or MetaCyc, so a group may be only a fragment of its pathway.

reaction | equation | compartment | EC | gene rule | PMID
rxn00689_c0: Tetrahydrofolate:L-glutamate gamma-ligase (ADP-forming) | ATP + L-Glutamate + Tetrahydrofolate → ADP + Phosphate + H+ + THF-L-glutamate | cytosol_0 | 6.3.2.17 | orange1.1g006403m or orange1.1g048728m | -
rxn00689_m0: Tetrahydrofolate:L-glutamate gamma-ligase (ADP-forming) | ATP + L-Glutamate + Tetrahydrofolate → ADP + Phosphate + H+ + THF-L-glutamate | mitochondria_0 | 6.3.2.17 | orange1.1g006403m or orange1.1g048728m | -
rxn01257_d0: chorismate:L-glutamine aminotransferase | L-Glutamine + Chorismate ⇌ L-Glutamate + ADC | stroma_0 | 2.6.1.85 | unknown gene | -
rxn00689_d0: Tetrahydrofolate:L-glutamate gamma-ligase (ADP-forming) | ATP + L-Glutamate + Tetrahydrofolate → ADP + Phosphate + H+ + THF-L-glutamate | stroma_0 | 6.3.2.17 | orange1.1g006403m or orange1.1g048728m | -
rxn19071_d0: aminodeoxychorismate lyase d0 | ADC → Pyruvate + H+ + ABEE | stroma_0 | 4.1.3.38 | orange1.1g016536m | -
rxn02503_m0: ATP 2 amino 4 hydroxy 6 hydroxymethyl 7 8 dihydropteridine 6 pyrophosphotransferase m0 | ATP + 6-hydroxymethyl dihydropterin → AMP + H+ + 2-Amino-4-hydroxy-6-hydroxymethyl-7-8-dihydropteridinediphosphate | mitochondria_0 | 2.7.6.3 | orange1.1g038230m | -
rxn02201_m0: 2 amino 4 hydroxy 6 hydroxymethyl 7 8 dihydropteridine diphosphate 4 aminobenzoate 2 amino 4 hydroxydihydropteridine 6 methenyltransferase m0 | ABEE + 2-Amino-4-hydroxy-6-hydroxymethyl-7-8-dihydropteridinediphosphate → PPi + H+ + Dihydropteroate | mitochondria_0 | 2.5.1.15 | orange1.1g038230m | -
rxn19488_m0: 7,8-dihydrofolate synthetase | ATP + L-Glutamate + Dihydropteroate → ADP + Phosphate + H+ + Dihydrofolate | mitochondria_0 | 6.3.2.12, 6.3.2.17 | unknown gene | -
rxn02504_c0: 2 amino 4 hydroxy 6 D erythro 1 2 3 trihydroxypropyl 7 8 dihydropteridine glycolaldehyde lyase | Dihydroneopterin ⇌ Glycolaldehyde + 6-hydroxymethyl dihydropterin | cytosol_0 | 4.1.2.25 | unknown gene | -
rxn02503_c0: ATP 2 amino 4 hydroxy 6 hydroxymethyl 7 8 dihydropteridine 6 pyrophosphotransferase | ATP + 6-hydroxymethyl dihydropterin → AMP + H+ + 2-Amino-4-hydroxy-6-hydroxymethyl-7-8-dihydropteridinediphosphate | cytosol_0 | 2.7.6.3 | orange1.1g038230m | -
rxn02201_c0: 2 amino 4 hydroxy 6 hydroxymethyl 7 8 dihydropteridine diphosphate 4 aminobenzoate 2 amino 4 hydroxydihydropteridine 6 methenyltransferase | ABEE + 2-Amino-4-hydroxy-6-hydroxymethyl-7-8-dihydropteridinediphosphate → PPi + H+ + Dihydropteroate | cytosol_0 | 2.5.1.15 | orange1.1g038230m | -
rxn03168_c0: Dihydroneopterin monophosphate dephosphorylase | Phosphate + Dihydroneopterin ⇌ H2O + Dihydroneopterin phosphate | cytosol_0 | 3.6.1.- | unknown gene | -
rxn03173_c0: Dihydroneopterin triphosphate pyrophosphatase | H2O + 7,8-Dihydroneopterin 3'-triphosphate → PPi + 2 H+ + Dihydroneopterin phosphate | cytosol_0 | 3.6.1.-, 3.6.1.67 | unknown gene | -
rxn19071_c0: aminodeoxychorismate lyase | ADC → Pyruvate + H+ + ABEE | cytosol_0 | 4.1.3.38 | orange1.1g016536m | -

Genes: orange1.1g006403m, orange1.1g048728m, orange1.1g038230m, orange1.1g016536m